Model Exported from COBRA Toolbox (saranicolesousa/Project): Sterol Biosynthesis
Organism: Lactiplantibacillus plantarum WCFS1
4 reactions and 4 genes.
The model file names no subsystems; reactions are grouped by the subsystem or pathway that their identifiers have in BiGG, VMH, KEGG or MetaCyc, so a group may be only a fragment of its pathway.

1. mevalonate kinase (MEVK1), EC 2.7.1.36
   ATP + R Mevalonate -> R 5 Phosphomevalonate + ADP + H  (cytosol)
   Genes: COBRAProtein206
   KEGG R02245; MetaNetX MNXR101495

2. phosphomevalonate kinase (PMEVK), EC 2.7.4.2
   R 5 Phosphomevalonate + ATP -> R 5 Diphosphomevalonate + ADP  (cytosol)
   Genes: COBRAProtein29
   KEGG R03245; MetaNetX MNXR103043

3. diphosphomevalonate decarboxylase (DPMVD), EC 4.1.1.33
   R 5 Diphosphomevalonate + ATP -> ADP + CO2 + Isopentenyl diphosphate + Phosphate  (cytosol)
   Genes: COBRAProtein178
   KEGG R01121; MetaNetX MNXR97776

4. Hydroxymethylglutaryl CoA reductase (HMGCOAR), EC 1.1.1.34
   Coenzyme A + R Mevalonate + 2 Nicotinamide adenine dinucleotide phosphate <-> 2 H + Hydroxymethylglutaryl CoA + 2 Nicotinamide adenine dinucleotide phosphate reduced  (cytosol)
   Genes: COBRAProtein223
   MetaNetX MNXR100659

Genes: COBRAProtein29, COBRAProtein178, COBRAProtein206, COBRAProtein223